Cardiolipin Biosynthesis CL(8:0/10:0/i-14:0/25:0) (SMP0670542)

Organism: Rattus norvegicus
Category: Metabolite Pathway / Metabolic
Propagated by homology from SMP0228408

Description
Cardiolipin (CL) is an important component of the inner mitochondrial membrane where it constitutes about 20% of the total lipid composition. It is essential for the optimal function of numerous enzymes that are involved in mitochondrial energy metabolism (Wikipedia). Cardiolipin biosynthesis occurs mainly in the mitochondria, but there also exists an alternative synthesis route for CDP-diacylglycerol that takes place in the endoplasmic reticulum. This second route may supplement this pathway. All membrane-localized enzymes are coloured dark green in the image. First, dihydroxyacetone phosphate (or glycerone phosphate) from glycolysis is used by the cytosolic enzyme glycerol-3-phosphate dehydrogenase [NAD(+)] to synthesize sn-glycerol 3-phosphate. Second, the mitochondrial outer membrane enzyme glycerol-3-phosphate acyltransferase esterifies an acyl-group to the sn-1 position of sn-glycerol 3-phosphate to form 1-acyl-sn-glycerol 3-phosphate (lysophosphatidic acid or LPA). Third, the enzyme 1-acyl-sn-glycerol-3-phosphate acyltransferase converts LPA into phosphatidic acid (PA or 1,2-diacyl-sn-glycerol 3-phosphate) by esterifying an acyl-group to the sn-2 position of the glycerol backbone. PA is then transferred to the inner mitochondrial membrane to continue cardiolipin synthesis. Fourth, magnesium-dependent phosphatidate cytidylyltransferase catalyzes the conversion of PA into CDP-diacylglycerol. Fifth, CDP-diacylglycerol--glycerol-3-phosphate 3-phosphatidyltransferase synthesizes phosphatidylglycerophosphate (PGP). Sixth, phosphatidylglycerophosphatase and protein-tyrosine phosphatase dephosphorylates PGP to form phosphatidylglycerol (PG). Last, cardiolipin synthase catalyzes the synthesis of cardiolipin by transferring a phosphatidyl group from a second CDP-diacylglycerol to PG. It requires a divalent metal cation cofactor.

References
PMID 15057822, PMID 22673903, PMID 15489334, PMID 15632090